One subsystem of 1307427.5 (emmamglass/PATHGENN), a genome-scale metabolic model of Fusobacterium vincentii ChDC F8: 3 reactions.
The model file names no subsystems; reactions are grouped by the subsystem or pathway that their identifiers have in BiGG, VMH, KEGG or MetaCyc, so a group may be only a fragment of its pathway.

- Glycerol-3-phosphate + strcoa → 1-octadecanoyl-sn-glycerol 3-phosphate + CoA in the cytosol. Acyl-Coa:Sn-Glycerol-3-Phosphate 1-O-Acyltransferase (EC 2.3.1.15), no gene assigned.
- strcoa + 1-octadecanoyl-sn-glycerol 3-phosphate → CoA + (2R)-2,3-bis(octadecanoyloxy)propyl phosphate in the cytosol. 1-Acylglycerolphosphate Acyltransferase (EC 2.3.1.51), no gene assigned.
- (2R)-2,3-bis(octadecanoyloxy)propyl phosphate + CTP → CDP-1,2-dioctadecanoylglycerol + PPi in the cytosol. Cytidine Diphosphoglyceride Pyrophosphorylase (EC 2.7.7.41), no gene assigned.

Subsystem: superpathway of phospholipid biosynthesis I (bacteria)